Reactions with no subsystem in an organism or community that the file does not name
Subsystem of SRR9205910.asm1 (Gibbons-Lab/2021_microbiome_course_data), a genome-scale metabolic model of an organism or community that the file does not name. It holds 27 reactions and 21 genes.

1. Aryl alcohol dehydrogenase (AALDH)
   NADH + Phenylacetaldehyde <-> NAD+ + Phenylethyl alcohol  (cytosol)

2. Phosphoribosylaminoimidazole carboxylase (AIRCra)
   5-amino-1-(5-phospho-D-ribosyl)imidazole + ATP + CO2 + H2O -> 5-Carboxyamino-1-(5-phospho-D-ribosyl)imidazole + ADP + 2 H+ + Phosphate  (cytosol)
   Genes: k141_17_14

3. Phosphoribosylaminoimidazole carboxymutase (AIRCrb)
   5-Carboxyamino-1-(5-phospho-D-ribosyl)imidazole -> 5-amino-1-(5-phospho-D-ribosyl)imidazole-4-carboxylate  (cytosol)
   Genes: k141_17_13

4. L-alanine dehydrogenase (ALAD_L2)
   2 H+ + NADH + Ammonia + Pyruvate -> L-Alanine + H2O + NAD+  (cytosol)
   Genes: k141_44_4

5. Biomass reaction (Growth)
   0.000223 10-Formyltetrahydrofolate + 0.513689 L-Alanine + 0.000223 S-Adenosyl-L-methionine + 0.295792 L-Arginine + 0.241055 L-Asparagine + 0.241055 L-Aspartate + 54.1248 ATP + 0.005205 Calcium + 0.005205 Chloride + 0.000576 CoA + 0.0001 Co2+ + 0.133508 CTP + 0.000709 Copper + 0.09158 L-Cysteine + 0.026166 DATP + 0.027017 DCTP + 0.027017 DGTP + 0.026166 DTTP + 0.000223 FAD + 0.006715 Fe2+ + 0.007808 Iron (Fe3+) + 0.26316 L-Glutamine + 0.26316 L-Glutamate + 0.612638 Glycine + 0.215096 GTP + 48.6015 H2O + 0.094738 L-Histidine + 0.290529 L-Isoleucine + 0.195193 Potassium + 0.450531 L-Leucine + 0.343161 L-Lysine + 0.153686 L-Methionine + 0.008675 Magnesium + 0.000223 5,10-Methylenetetrahydrofolate + 0.000691 Manganese + 0.0001 Menaquinol 8 + 0.001831 NAD+ + 0.000447 NADP+ + 0.185265 L-Phenylalanine + 0.221055 L-Proline + 0.000223 Pyridoxal 5'-phosphate + 0.000223 Riboflavin C17H20N4O6 + 0.215792 L-Serine + 0.004338 Sulfate + 0.000223 5,6,7,8-Tetrahydrofolate + 0.000223 Thiamine diphosphate + 0.253687 L-Threonine + 0.056843 L-Tryptophan + 0.137896 L-Tyrosine + 0.1 Undecaprenyl-diphospho-N-acetylmuramoyl-(N-acetylglucosamine)-L-ala-D-glu-meso-2,6-diaminopimeloyl-D-ala-D-ala + 0.144104 UTP + 0.423162 L-Valine + 0.000341 Zinc -> 53.95 ADP + 53.95 H+ + 53.9457 Phosphate + 0.773903 Diphosphate  (cytosol)

6. L-aspartate oxidase (deaminating; oxaloacetate) (ASPO5_2)
   L-Aspartate + H2O + O2 -> Hydrogen peroxide + H+ + Ammonia + Oxaloacetate  (cytosol)
   Genes: k141_46_375

7. Catalase  periplasm (CATpp)
   2 Hydrogen peroxide -> 2 H2O + O2  (periplasm)
   Genes: k141_63_69

8. CTP synthase (NH3) (CTPS1_2)
   ATP + Ammonia + UTP -> ADP + CTP + H+ + Phosphate  (cytosol)
   Genes: k141_12_67

9. FGFT
   N2-Formyl-N1-(5-phospho-D-ribosyl)glycinamide + 2 H+ + 5,6,7,8-Tetrahydrofolate -> N1-(5-Phospho-D-ribosyl)glycinamide + H2O + 5,10-Methenyltetrahydrofolate  (cytosol)
   Genes: k141_17_19 or k141_39_37

10. Fumarate reductase NADH (FRDx)
   Fumarate + H+ + NADH -> NAD+ + Succinate  (cytosol)
   Genes: k141_1_72

11. Aldose 1 epimerase (GALM)
   D-Galactose <-> Alpha D galactose  (cytosol)
   Genes: k141_63_51

12. Galactokinase (GALK2)
   Alpha D galactose + ATP -> ADP + Alpha-D-Galactose 1-phosphate + H+  (cytosol)
   Genes: k141_0_6

13. Glutamine synthetase (GLNS_1)
   ATP + L-Glutamate + Ammonia -> ADP + L-Glutamine + Phosphate  (cytosol)
   Genes: k141_0_110

14. Glutamyl tRNA synthetase (GLUTRS_2)
   ATP + L-Glutamate + TRNA (Glu) -> AMP + L-Glutamyl-tRNA(Glu) + Diphosphate  (cytosol)
   Genes: k141_63_50

15. Glycine oxidoreductase (NADH) (GOR1)
   Glyoxylate + 2 H+ + NADH + Ammonia -> Glycine + H2O + NAD+  (cytosol)
   Genes: k141_44_4

16. Histidinol dehydrogenase (HISTDa_1)
   L-Histidinol + NAD+ -> 2 H+ + L-Histidinal + NADH  (cytosol)
   Genes: k141_38_29

17. Histidinal dehydrogenase (HISTDb_1)
   H2O + L-Histidinal + NAD+ -> H+ + L-Histidine + NADH  (cytosol)
   Genes: k141_38_29

18. 2C-methyl-D-erythritol 2,4 cyclodiphosphate dehydratase (FRDX) (MECDPDH3_syn)
   2-C-methyl-D-erythritol 2,4-cyclodiphosphate + 2 Reduced ferredoxin + H+ -> 2 Oxidized ferredoxin + 1-hydroxy-2-methyl-2-(E)-butenyl 4-diphosphate + H2O  (cytosol)
   Genes: k141_46_126

19. NADH peroxidase (NADHPO), EC 1.11.1.1
   Hydrogen peroxide + H+ + NADH -> 2 H2O + NAD+  (cytosol)
   Genes: k141_46_120 and k141_46_121
   Rhea 18509, 18510; KEGG R00090; MetaNetX MNXR101879

20. NADH oxidase (NOX), EC 1.6.3.1, 1.6.3.3
   H+ + NADH + O2 -> Hydrogen peroxide + NAD+  (cytosol)
   Genes: k141_44_20
   Rhea 11264, 11265; KEGG R07171; MetaNetX MNXR102010

21. PDC
   2-(alpha-Hydroxyethyl)thiamine diphosphate <-> Acetaldehyde + Thiamine diphosphate  (cytosol)

22. Pyruvate acetaldehydetransferase (decarboxylating) (ACLSa_1)
   2 H+ + Pyruvate + Thiamine diphosphate -> 2-(alpha-Hydroxyethyl)thiamine diphosphate + CO2  (cytosol)
   Genes: k141_23_33

23. 2-aceto-2-hydroxybutanoate synthase (ACHBS2)
   2-(alpha-Hydroxyethyl)thiamine diphosphate + 2-Oxobutanoate -> (S)-2-Aceto-2-hydroxybutanoate + H+ + Thiamine diphosphate  (cytosol)
   Genes: k141_23_33

24. Acetolactate synthase (ACLSb_1)
   2-(alpha-Hydroxyethyl)thiamine diphosphate + Pyruvate -> (S)-2-Acetolactate + H+ + Thiamine diphosphate  (cytosol)
   Genes: k141_23_33

25. Phosphonate hydrogenase (periplasm) (PPTHpp)
   H2O + Phosphonate -> Hydrogen + Phosphate  (periplasm)
   Genes: k141_63_44
   Rhea 29451, 29452; MetaNetX MNXR103149

26. Prenyl transferase (PREN)
   Farnesyl diphosphate + 4 Isopentenyl diphosphate -> All-trans-Heptaprenyl diphosphate + 4 Diphosphate  (cytosol)
   Genes: k141_35_171

27. Urease (UREA_1)
   H2O + Urea -> CO2 + 2 Ammonia  (cytosol)

Genes: k141_23_33, k141_17_14, k141_17_13, k141_44_4, k141_46_375, k141_63_69, k141_12_67, k141_17_19, k141_39_37, k141_1_72, k141_0_6, k141_63_51, k141_0_110, k141_63_50, k141_38_29, k141_46_126, k141_46_120, k141_46_121, k141_44_20, k141_63_44, k141_35_171